eciCW773-isozyme (HanhanXioyoge/ECOMAP): Transport
Organism: Corynebacterium glutamicum ATCC 13032
146 reactions and 58 genes.
The model file names no subsystems; reactions are grouped by the subsystem or pathway that their identifiers have in BiGG, VMH, KEGG or MetaCyc, so a group may be only a fragment of its pathway.

- N-Acetyl-D-mannosamine [extracellular space] + Phosphoenolpyruvate [cytosol] + 0.000856716 prot_pool [cytosol] -> N-Acetyl-D-mannosamine 6-phosphate [cytosol] + Pyruvate [cytosol]. N-acetyl-D-mannosamine transport via PTS (EC 2.7.3.9), encoded by Cgl1933.
- N-Acetyl-D-mannosamine [extracellular space] + Phosphoenolpyruvate [cytosol] + 0.000131134 prot_pool [cytosol] -> N-Acetyl-D-mannosamine 6-phosphate [cytosol] + Pyruvate [cytosol]. N-acetyl-D-mannosamine transport via PTS (EC 2.7.3.9), encoded by Cgl1937.
- N-Acetylmuramate [extracellular space] + Phosphoenolpyruvate [cytosol] + 0.000856716 prot_pool [cytosol] -> N-acetylmuramate 6-phosphate [cytosol] + Pyruvate [cytosol]. N-acetylmuramate transport via PEP:Pyr PTS (EC 2.7.3.9), encoded by Cgl1933.
- N-Acetylmuramate [extracellular space] + Phosphoenolpyruvate [cytosol] + 0.000131134 prot_pool [cytosol] -> N-acetylmuramate 6-phosphate [cytosol] + Pyruvate [cytosol]. N-acetylmuramate transport via PEP:Pyr PTS (EC 2.7.3.9), encoded by Cgl1937.
- ATP [cytosol] + Coenzyme A [cytosol] + Decanoate (n-C10:0) [extracellular space] + H+ [extracellular space] -> AMP [cytosol] + Decanoyl-CoA (n-C10:0CoA) [cytosol] + H+ [cytosol] + Diphosphate [cytosol]. fatty-acid-CoA ligase (decanoate transport via vectoral Co-A coupling) (EC 6.2.1.3), encoded by 0341.
- ATP [cytosol] + Coenzyme A [cytosol] + Dodecanoate (n-C12:0) [extracellular space] + H+ [extracellular space] -> AMP [cytosol] + Dodecanoyl-CoA (n-C12:0CoA) [cytosol] + H+ [cytosol] + Diphosphate [cytosol]. fatty-acid-CoA ligase (dodecanoate transport via vectoral Co-A coupling) (EC 6.2.1.3), encoded by 0341.
- ATP [cytosol] + Coenzyme A [cytosol] + H+ [extracellular space] + tetradecanoate (n-C14:0) [extracellular space] -> AMP [cytosol] + H+ [cytosol] + Diphosphate [cytosol] + Tetradecanoyl-CoA (n-C14:0CoA) [cytosol]. fatty-acid-CoA ligase (tetradecanoate transport via vectoral Co-A coupling) (EC 6.2.1.3), encoded by 0341.
- ATP [cytosol] + Coenzyme A [cytosol] + H+ [extracellular space] + tetradecenoate (n-C14:1) [extracellular space] -> AMP [cytosol] + H+ [cytosol] + Diphosphate [cytosol] + Tetradecenoyl-CoA (n-C14:1CoA) [cytosol]. fatty-acid-CoA ligase (tetradecenoate transport via vectoral Co-A coupling) (EC 6.2.1.3), encoded by 0341.
- ATP [cytosol] + Coenzyme A [cytosol] + H+ [extracellular space] + Hexadecanoate (n-C16:0) [extracellular space] -> AMP [cytosol] + H+ [cytosol] + Palmitoyl-CoA (n-C16:0CoA) [cytosol] + Diphosphate [cytosol]. fatty-acid-CoA ligase (hexadecanoate transport via vectoral Co-A coupling) (EC 6.2.1.3), encoded by 0341.
- ATP [cytosol] + Coenzyme A [cytosol] + H+ [extracellular space] + Hexadecenoate (n-C16:1) [extracellular space] -> AMP [cytosol] + H+ [cytosol] + Hexadecenoyl-CoA (n-C16:1CoA) [cytosol] + Diphosphate [cytosol]. fatty-acid-CoA ligase (hexadecenoate transport via vectoral Co-A coupling) (EC 6.2.1.3), encoded by 0341.
- ATP [cytosol] + Coenzyme A [cytosol] + H+ [extracellular space] + octadecanoate (n-C18:0) [extracellular space] -> AMP [cytosol] + H+ [cytosol] + Diphosphate [cytosol] + Stearoyl-CoA (n-C18:0CoA) [cytosol]. fatty-acid-CoA ligase (octadecanoate transport via vectoral Co-A coupling) (EC 6.2.1.3), encoded by 0341.
- ATP [cytosol] + Coenzyme A [cytosol] + H+ [extracellular space] + octadecenoate (n-C18:1) [extracellular space] -> AMP [cytosol] + H+ [cytosol] + Octadecenoyl-CoA (n-C18:1CoA) [cytosol] + Diphosphate [cytosol]. fatty-acid-CoA ligase (octadecenoate transport via vectoral Co-A coupling) (EC 6.2.1.3), encoded by 0341.
- ATP [cytosol] + Coenzyme A [cytosol] + H+ [extracellular space] + Hexanoate (n-C6:0) [extracellular space] -> AMP [cytosol] + H+ [cytosol] + Hexanoyl-CoA (n-C6:0CoA) [cytosol] + Diphosphate [cytosol]. fatty-acid-CoA ligase (hexanoate transport via vectoral Co-A coupling) (EC 6.2.1.3), encoded by 0341.
- ATP [cytosol] + Coenzyme A [cytosol] + H+ [extracellular space] + octanoate (n-C8:0) [extracellular space] -> AMP [cytosol] + H+ [cytosol] + Octanoyl-CoA (n-C8:0CoA) [cytosol] + Diphosphate [cytosol]. fatty-acid-CoA ligase (octanoate transport via vectoral Co-A coupling) (EC 6.2.1.3), encoded by 0341.
- Formate [extracellular space] + 2 H+ [cytosol] + Ubiquinone-8 [cytosol] + 0.00216839 prot_pool [cytosol] -> CO2 [cytosol] + H+ [extracellular space] + Ubiquinol-8 [cytosol]. formate dehydrogenase (quinone-8) (EC 1.2.2.1), encoded by Cgl0527.
- Formate [extracellular space] + 2 H+ [cytosol] + Ubiquinone-8 [cytosol] + 0.00522322 prot_pool [cytosol] -> CO2 [cytosol] + H+ [extracellular space] + Ubiquinol-8 [cytosol]. formate dehydrogenase (quinone-8) (EC 1.2.2.1), encoded by Cgl0529.
- Formate [extracellular space] + 2 H+ [cytosol] + Menaquinone 8 [cytosol] + 0.00216839 prot_pool [cytosol] -> CO2 [cytosol] + H+ [extracellular space] + Menaquinol 8 [cytosol]. Formate Dehydrogenase (menaquinone-8) (EC 1.2.2.1), encoded by Cgl0527.
- Formate [extracellular space] + 2 H+ [cytosol] + Menaquinone 8 [cytosol] + 0.00522322 prot_pool [cytosol] -> CO2 [cytosol] + H+ [extracellular space] + Menaquinol 8 [cytosol]. Formate Dehydrogenase (menaquinone-8) (EC 1.2.2.1), encoded by Cgl0529.
- Fe2+ [extracellular space] + 0.259588 prot_pool [cytosol] -> Fe2+ [cytosol]. iron (+2) transport in via permease (no H+), encoded by Cgl1434.
- Fe2+ [extracellular space] + 0.295061 prot_pool [cytosol] -> Fe2+ [cytosol]. iron (+2) transport in via permease (no H+), encoded by Cgl0039.
- ATP [cytosol] + Fe3+ [extracellular space] + H2O [cytosol] + 3.79076 prot_pool [cytosol] -> ADP [cytosol] + Fe3+ [cytosol] + H+ [cytosol] + Phosphate [cytosol]. iron (III) transport via ABC system, encoded by Cgl0336 and Cgl0036 and Cgl0038.
- ATP [cytosol] + Fe3+ [extracellular space] + H2O [cytosol] + 2.79268 prot_pool [cytosol] -> ADP [cytosol] + Fe3+ [cytosol] + H+ [cytosol] + Phosphate [cytosol]. iron (III) transport via ABC system, encoded by Cgl0389 and Cgl0390 and Cgl0391.
- ATP [cytosol] + Glycine betaine [extracellular space] + H2O [cytosol] + 0.700998 prot_pool [cytosol] -> ADP [cytosol] + Glycine betaine [cytosol] + H+ [cytosol] + Phosphate [cytosol]. Glycine betaine transport via ABC system, encoded by Cgl0892.
- ATP [cytosol] + Glycine betaine [extracellular space] + H2O [cytosol] + 0.177328 prot_pool [cytosol] -> ADP [cytosol] + Glycine betaine [cytosol] + H+ [cytosol] + Phosphate [cytosol]. Glycine betaine transport via ABC system, encoded by Cgl2312.
- ATP [cytosol] + H2O [cytosol] + potassium [extracellular space] + 4.41239 prot_pool [cytosol] -> ADP [cytosol] + H+ [cytosol] + potassium [cytosol] + Phosphate [cytosol]. Potassium ABC transporter, encoded by Cgl0777.
- ATP [cytosol] + H2O [cytosol] + potassium [extracellular space] + 5.84537 prot_pool [cytosol] -> ADP [cytosol] + H+ [cytosol] + potassium [cytosol] + Phosphate [cytosol]. Potassium ABC transporter, encoded by Cgl2784.
- ATP [cytosol] + H2O [cytosol] + potassium [extracellular space] + 14.7514 prot_pool [cytosol] -> ADP [cytosol] + H+ [cytosol] + potassium [cytosol] + Phosphate [cytosol]. Potassium ABC transporter, encoded by Cgl1141.
- ATP [cytosol] + H2O [cytosol] + potassium [extracellular space] + 0.318256 prot_pool [cytosol] -> ADP [cytosol] + H+ [cytosol] + potassium [cytosol] + Phosphate [cytosol]. Potassium ABC transporter, encoded by Cgl2887.
- ATP [cytosol] + H2O [cytosol] + potassium [extracellular space] + 3.56119 prot_pool [cytosol] -> ADP [cytosol] + H+ [cytosol] + potassium [cytosol] + Phosphate [cytosol]. Potassium ABC transporter, encoded by Cgl1509.
- 2 Undecaprenyl-diphospho-N-acetylmuramoyl-(N-acetylglucosamine)-L-ala-D-glu-meso-2,6-diaminopimeloyl-D-ala-D-ala [cytosol] + 3.42188 prot_pool [cytosol] -> 2 H+ [cytosol] + two linked disacharide pentapeptide murein units (uncrosslinked, middle of chain) [extracellular space] + 2 Undecaprenyl diphosphate [cytosol]. murein polymerizing transglycosylase, encoded by Cgl2986.
- two linked disacharide pentapeptide murein units (uncrosslinked, middle of chain) [extracellular space] + Undecaprenyl-diphospho-N-acetylmuramoyl-(N-acetylglucosamine)-L-ala-D-glu-meso-2,6-diaminopimeloyl-D-ala-D-ala [cytosol] + 3.42188 prot_pool [cytosol] -> H+ [cytosol] + Three linked disacharide pentapeptide murein units (uncrosslinked, middle of chain) [extracellular space] + Undecaprenyl diphosphate [cytosol]. murein polymerizing transglycosylase 2 (three linked units), encoded by Cgl2986.
- two linked disacharide pentapeptide murein units (uncrosslinked, middle of chain) [extracellular space] + Undecaprenyl-diphospho-N-acetylmuramoyl-(N-acetylglucosamine)-L-ala-D-glu-meso-2,6-diaminopimeloyl-D-ala-D-ala [cytosol] + 3.74321 prot_pool [cytosol] -> H+ [cytosol] + Three linked disacharide pentapeptide murein units (uncrosslinked, middle of chain) [extracellular space] + Undecaprenyl diphosphate [cytosol]. murein polymerizing transglycosylase 2 (three linked units), encoded by Cgl0325.
- two linked disacharide pentapeptide murein units (uncrosslinked, middle of chain) [extracellular space] + Undecaprenyl-diphospho-N-acetylmuramoyl-(N-acetylglucosamine)-L-ala-D-glu-meso-2,6-diaminopimeloyl-D-ala-D-ala [cytosol] + 8.82061 prot_pool [cytosol] -> H+ [cytosol] + Three linked disacharide pentapeptide murein units (uncrosslinked, middle of chain) [extracellular space] + Undecaprenyl diphosphate [cytosol]. murein polymerizing transglycosylase 2 (three linked units), encoded by Cgl0327.
- two linked disacharide pentapeptide murein units (uncrosslinked, middle of chain) [extracellular space] + Undecaprenyl-diphospho-N-acetylmuramoyl-(N-acetylglucosamine)-L-ala-D-glu-meso-2,6-diaminopimeloyl-D-ala-D-ala [cytosol] + 2.01297 prot_pool [cytosol] -> H+ [cytosol] + Three linked disacharide pentapeptide murein units (uncrosslinked, middle of chain) [extracellular space] + Undecaprenyl diphosphate [cytosol]. murein polymerizing transglycosylase 2 (three linked units), encoded by Cgl0349.
- 2 Undecaprenyl-diphospho-N-acetylmuramoyl-(N-acetylglucosamine)-L-ala-D-glu-meso-2,6-diaminopimeloyl-D-ala-D-ala [cytosol] + 3.74321 prot_pool [cytosol] -> 2 H+ [cytosol] + two linked disacharide pentapeptide murein units (uncrosslinked, middle of chain) [extracellular space] + 2 Undecaprenyl diphosphate [cytosol]. murein polymerizing transglycosylase, encoded by Cgl0325.
- 2 Undecaprenyl-diphospho-N-acetylmuramoyl-(N-acetylglucosamine)-L-ala-D-glu-meso-2,6-diaminopimeloyl-D-ala-D-ala [cytosol] + 8.82061 prot_pool [cytosol] -> 2 H+ [cytosol] + two linked disacharide pentapeptide murein units (uncrosslinked, middle of chain) [extracellular space] + 2 Undecaprenyl diphosphate [cytosol]. murein polymerizing transglycosylase, encoded by Cgl0327.
- 2 Undecaprenyl-diphospho-N-acetylmuramoyl-(N-acetylglucosamine)-L-ala-D-glu-meso-2,6-diaminopimeloyl-D-ala-D-ala [cytosol] + 2.01297 prot_pool [cytosol] -> 2 H+ [cytosol] + two linked disacharide pentapeptide murein units (uncrosslinked, middle of chain) [extracellular space] + 2 Undecaprenyl diphosphate [cytosol]. murein polymerizing transglycosylase, encoded by Cgl0349.
- 3 H+ [extracellular space] + 2 Sodium [cytosol] + 0.518017 prot_pool [cytosol] -> 3 H+ [cytosol] + 2 Sodium [extracellular space]. sodium proton antiporter (H:NA is 1.5), encoded by Cgl0267.
- 3 H+ [extracellular space] + 2 Sodium [cytosol] + 0.569559 prot_pool [cytosol] -> 3 H+ [cytosol] + 2 Sodium [extracellular space]. sodium proton antiporter (H:NA is 1.5), encoded by Cgl2731.
- 3 H+ [extracellular space] + 2 Sodium [cytosol] + 1.05607 prot_pool [cytosol] -> 3 H+ [cytosol] + 2 Sodium [extracellular space]. sodium proton antiporter (H:NA is 1.5), encoded by Cgl2729.
- 3 H+ [extracellular space] + 2 Sodium [cytosol] + 0.986446 prot_pool [cytosol] -> 3 H+ [cytosol] + 2 Sodium [extracellular space]. sodium proton antiporter (H:NA is 1.5), encoded by Cgl0269.
- 3 H+ [extracellular space] + 2 Sodium [cytosol] + 0.158258 prot_pool [cytosol] -> 3 H+ [cytosol] + 2 Sodium [extracellular space]. sodium proton antiporter (H:NA is 1.5), encoded by Cgl2732.
- 3 H+ [extracellular space] + 2 Sodium [cytosol] + 0.166431 prot_pool [cytosol] -> 3 H+ [cytosol] + 2 Sodium [extracellular space]. sodium proton antiporter (H:NA is 1.5), encoded by Cgl2730.
- 3 H+ [extracellular space] + 2 Sodium [cytosol] + 0.129234 prot_pool [cytosol] -> 3 H+ [cytosol] + 2 Sodium [extracellular space]. sodium proton antiporter (H:NA is 1.5), encoded by Cgl0268.
- 3 H+ [extracellular space] + 2 Sodium [cytosol] + 0.0962616 prot_pool [cytosol] -> 3 H+ [cytosol] + 2 Sodium [extracellular space]. sodium proton antiporter (H:NA is 1.5), encoded by Cgl2733.
- 3 H+ [extracellular space] + 2 Sodium [cytosol] + 0.131955 prot_pool [cytosol] -> 3 H+ [cytosol] + 2 Sodium [extracellular space]. sodium proton antiporter (H:NA is 1.5), encoded by Cgl2734.
- 2 H+ [extracellular space] + Sodium [cytosol] + 0.518017 prot_pool [cytosol] -> 2 H+ [cytosol] + Sodium [extracellular space]. sodium proton antiporter (H:NA is 2), encoded by Cgl0267.
- 2 H+ [extracellular space] + Sodium [cytosol] + 0.569559 prot_pool [cytosol] -> 2 H+ [cytosol] + Sodium [extracellular space]. sodium proton antiporter (H:NA is 2), encoded by Cgl2731.
- 2 H+ [extracellular space] + Sodium [cytosol] + 1.05607 prot_pool [cytosol] -> 2 H+ [cytosol] + Sodium [extracellular space]. sodium proton antiporter (H:NA is 2), encoded by Cgl2729.
- 2 H+ [extracellular space] + Sodium [cytosol] + 0.986446 prot_pool [cytosol] -> 2 H+ [cytosol] + Sodium [extracellular space]. sodium proton antiporter (H:NA is 2), encoded by Cgl0269.
- 2 H+ [extracellular space] + Sodium [cytosol] + 0.158258 prot_pool [cytosol] -> 2 H+ [cytosol] + Sodium [extracellular space]. sodium proton antiporter (H:NA is 2), encoded by Cgl2732.
- 2 H+ [extracellular space] + Sodium [cytosol] + 0.166431 prot_pool [cytosol] -> 2 H+ [cytosol] + Sodium [extracellular space]. sodium proton antiporter (H:NA is 2), encoded by Cgl2730.
- 2 H+ [extracellular space] + Sodium [cytosol] + 0.129234 prot_pool [cytosol] -> 2 H+ [cytosol] + Sodium [extracellular space]. sodium proton antiporter (H:NA is 2), encoded by Cgl0268.
- 2 H+ [extracellular space] + Sodium [cytosol] + 0.0962616 prot_pool [cytosol] -> 2 H+ [cytosol] + Sodium [extracellular space]. sodium proton antiporter (H:NA is 2), encoded by Cgl2733.
- 2 H+ [extracellular space] + Sodium [cytosol] + 0.131955 prot_pool [cytosol] -> 2 H+ [cytosol] + Sodium [extracellular space]. sodium proton antiporter (H:NA is 2), encoded by Cgl2734.
- Ammonium [extracellular space] + 0.435084 prot_pool [cytosol] -> Ammonium [cytosol]. ammonia reversible transport, encoded by Cgl2061.
- Ammonium [extracellular space] + 1.37117 prot_pool [cytosol] -> Ammonium [cytosol]. ammonia reversible transport, encoded by Cgl1583.
- Ammonium [cytosol] + 0.435084 prot_pool [cytosol] -> Ammonium [extracellular space]. ammonia reversible transport (reversible), encoded by Cgl2061.
- Ammonium [cytosol] + 1.37117 prot_pool [cytosol] -> Ammonium [extracellular space]. ammonia reversible transport (reversible), encoded by Cgl1583.
- ATP [cytosol] + H2O [cytosol] + 1,2-didodecanoyl-sn-glycerol 3-phosphate [cytosol] + 1.63361 prot_pool [cytosol] -> ADP [cytosol] + H+ [cytosol] + 1,2-didodecanoyl-sn-glycerol 3-phosphate [extracellular space] + Phosphate [cytosol]. phosphatidate transport via ABC system (n-C12:0), encoded by Cgl1221 and Cgl1222 and Cgl1223.
- ATP [cytosol] + H2O [cytosol] + 1,2-didodecanoyl-sn-glycerol 3-phosphate [cytosol] + 1.41242 prot_pool [cytosol] -> ADP [cytosol] + H+ [cytosol] + 1,2-didodecanoyl-sn-glycerol 3-phosphate [extracellular space] + Phosphate [cytosol]. phosphatidate transport via ABC system (n-C12:0), encoded by Cgl1458 and Cgl1459 and Cgl1460 and Cgl1461.
- ATP [cytosol] + H2O [cytosol] + 1,2-ditetradecanoyl-sn-glycerol 3-phosphate [cytosol] + 1.6344 prot_pool [cytosol] -> ADP [cytosol] + H+ [cytosol] + 1,2-ditetradecanoyl-sn-glycerol 3-phosphate [extracellular space] + Phosphate [cytosol]. phosphatidate transport via ABC system (n-C14:0), encoded by Cgl1221 and Cgl1222 and Cgl1223.
- ATP [cytosol] + H2O [cytosol] + 1,2-ditetradecanoyl-sn-glycerol 3-phosphate [cytosol] + 1.38685 prot_pool [cytosol] -> ADP [cytosol] + H+ [cytosol] + 1,2-ditetradecanoyl-sn-glycerol 3-phosphate [extracellular space] + Phosphate [cytosol]. phosphatidate transport via ABC system (n-C14:0), encoded by Cgl1458 and Cgl1459 and Cgl1460 and Cgl1461.
- ATP [cytosol] + H2O [cytosol] + 1,2-ditetradec-7-enoyl-sn-glycerol 3-phosphate [cytosol] + 1.40896 prot_pool [cytosol] -> ADP [cytosol] + H+ [cytosol] + 1,2-ditetradec-7-enoyl-sn-glycerol 3-phosphate [extracellular space] + Phosphate [cytosol]. phosphatidate transport via ABC system (n-C14:1), encoded by Cgl1221 and Cgl1222 and Cgl1223.
- ATP [cytosol] + H2O [cytosol] + 1,2-ditetradec-7-enoyl-sn-glycerol 3-phosphate [cytosol] + 1.31698 prot_pool [cytosol] -> ADP [cytosol] + H+ [cytosol] + 1,2-ditetradec-7-enoyl-sn-glycerol 3-phosphate [extracellular space] + Phosphate [cytosol]. phosphatidate transport via ABC system (n-C14:1), encoded by Cgl1458 and Cgl1459 and Cgl1460 and Cgl1461.
- ATP [cytosol] + H2O [cytosol] + 1,2-dihexadecanoyl-sn-glycerol 3-phosphate [cytosol] + 2.53607 prot_pool [cytosol] -> ADP [cytosol] + H+ [cytosol] + 1,2-dihexadecanoyl-sn-glycerol 3-phosphate [extracellular space] + Phosphate [cytosol]. phosphatidate transport via ABC system (n-C16:0), encoded by Cgl1221 and Cgl1222 and Cgl1223.
- ATP [cytosol] + H2O [cytosol] + 1,2-dihexadecanoyl-sn-glycerol 3-phosphate [cytosol] + 2.0924 prot_pool [cytosol] -> ADP [cytosol] + H+ [cytosol] + 1,2-dihexadecanoyl-sn-glycerol 3-phosphate [extracellular space] + Phosphate [cytosol]. phosphatidate transport via ABC system (n-C16:0), encoded by Cgl1458 and Cgl1459 and Cgl1460 and Cgl1461.
- ATP [cytosol] + H2O [cytosol] + 1,2-dihexadec-9-enoyl-sn-glycerol 3-phosphate [cytosol] + 1.48671 prot_pool [cytosol] -> ADP [cytosol] + H+ [cytosol] + 1,2-dihexadec-9-enoyl-sn-glycerol 3-phosphate [extracellular space] + Phosphate [cytosol]. phosphatidate transport via ABC system (n-C16:1), encoded by Cgl1221 and Cgl1222 and Cgl1223.
- ATP [cytosol] + H2O [cytosol] + 1,2-dihexadec-9-enoyl-sn-glycerol 3-phosphate [cytosol] + 1.30881 prot_pool [cytosol] -> ADP [cytosol] + H+ [cytosol] + 1,2-dihexadec-9-enoyl-sn-glycerol 3-phosphate [extracellular space] + Phosphate [cytosol]. phosphatidate transport via ABC system (n-C16:1), encoded by Cgl1458 and Cgl1459 and Cgl1460 and Cgl1461.
- ATP [cytosol] + H2O [cytosol] + 1,2-dioctadecanoyl-sn-glycerol 3-phosphate [cytosol] + 2.64134 prot_pool [cytosol] -> ADP [cytosol] + H+ [cytosol] + 1,2-dioctadecanoyl-sn-glycerol 3-phosphate [extracellular space] + Phosphate [cytosol]. phosphatidate transport via ABC system (n-C18:0), encoded by Cgl1221 and Cgl1222 and Cgl1223.
- ATP [cytosol] + H2O [cytosol] + 1,2-dioctadecanoyl-sn-glycerol 3-phosphate [cytosol] + 2.15785 prot_pool [cytosol] -> ADP [cytosol] + H+ [cytosol] + 1,2-dioctadecanoyl-sn-glycerol 3-phosphate [extracellular space] + Phosphate [cytosol]. phosphatidate transport via ABC system (n-C18:0), encoded by Cgl1458 and Cgl1459 and Cgl1460 and Cgl1461.
- ATP [cytosol] + H2O [cytosol] + 1,2-dioctadec-11-enoyl-sn-glycerol 3-phosphate [cytosol] + 1.55024 prot_pool [cytosol] -> ADP [cytosol] + H+ [cytosol] + 1,2-dioctadec-11-enoyl-sn-glycerol 3-phosphate [extracellular space] + Phosphate [cytosol]. phosphatidate transport via ABC system (n-C18:1), encoded by Cgl1221 and Cgl1222 and Cgl1223.
- ATP [cytosol] + H2O [cytosol] + 1,2-dioctadec-11-enoyl-sn-glycerol 3-phosphate [cytosol] + 1.31984 prot_pool [cytosol] -> ADP [cytosol] + H+ [cytosol] + 1,2-dioctadec-11-enoyl-sn-glycerol 3-phosphate [extracellular space] + Phosphate [cytosol]. phosphatidate transport via ABC system (n-C18:1), encoded by Cgl1458 and Cgl1459 and Cgl1460 and Cgl1461.
- ATP [cytosol] + H2O [cytosol] + Phosphatidylglycerophosphate (didodecanoyl, n-C12:0) [cytosol] + 1.44336 prot_pool [cytosol] -> ADP [cytosol] + H+ [cytosol] + Phosphatidylglycerophosphate (didodecanoyl, n-C12:0) [extracellular space] + Phosphate [cytosol]. phosphatidylglycerophosphate transport via ABC system (n-C12:0), encoded by Cgl1221 and Cgl1222 and Cgl1223.
- ATP [cytosol] + H2O [cytosol] + Phosphatidylglycerophosphate (didodecanoyl, n-C12:0) [cytosol] + 1.46185 prot_pool [cytosol] -> ADP [cytosol] + H+ [cytosol] + Phosphatidylglycerophosphate (didodecanoyl, n-C12:0) [extracellular space] + Phosphate [cytosol]. phosphatidylglycerophosphate transport via ABC system (n-C12:0), encoded by Cgl1458 and Cgl1459 and Cgl1460 and Cgl1461.
- ATP [cytosol] + H2O [cytosol] + Phosphatidylglycerophosphate (ditetradecanoyl, n-C14:0) [cytosol] + 1.5055 prot_pool [cytosol] -> ADP [cytosol] + H+ [cytosol] + Phosphatidylglycerophosphate (ditetradecanoyl, n-C14:0) [extracellular space] + Phosphate [cytosol]. phosphatidylglycerophosphate transport via ABC system (n-C14:0), encoded by Cgl1221 and Cgl1222 and Cgl1223.
- ATP [cytosol] + H2O [cytosol] + Phosphatidylglycerophosphate (ditetradecanoyl, n-C14:0) [cytosol] + 1.43997 prot_pool [cytosol] -> ADP [cytosol] + H+ [cytosol] + Phosphatidylglycerophosphate (ditetradecanoyl, n-C14:0) [extracellular space] + Phosphate [cytosol]. phosphatidylglycerophosphate transport via ABC system (n-C14:0), encoded by Cgl1458 and Cgl1459 and Cgl1460 and Cgl1461.
- ATP [cytosol] + H2O [cytosol] + Phosphatidylglycerophosphate (ditetradec-7-enoyl, n-C14:1) [cytosol] + 1.35577 prot_pool [cytosol] -> ADP [cytosol] + H+ [cytosol] + Phosphatidylglycerophosphate (ditetradec-7-enoyl, n-C14:1) [extracellular space] + Phosphate [cytosol]. phosphatidylglycerophosphate transport via ABC system (n-C14:1), encoded by Cgl1221 and Cgl1222 and Cgl1223.
- ATP [cytosol] + H2O [cytosol] + Phosphatidylglycerophosphate (ditetradec-7-enoyl, n-C14:1) [cytosol] + 1.40024 prot_pool [cytosol] -> ADP [cytosol] + H+ [cytosol] + Phosphatidylglycerophosphate (ditetradec-7-enoyl, n-C14:1) [extracellular space] + Phosphate [cytosol]. phosphatidylglycerophosphate transport via ABC system (n-C14:1), encoded by Cgl1458 and Cgl1459 and Cgl1460 and Cgl1461.
- ATP [cytosol] + H2O [cytosol] + Phosphatidylglycerophosphate (dihexadecanoyl, n-C16:0) [cytosol] + 1.623 prot_pool [cytosol] -> ADP [cytosol] + H+ [cytosol] + Phosphatidylglycerophosphate (dihexadecanoyl, n-C16:0) [extracellular space] + Phosphate [cytosol]. phosphatidylglycerophosphate transport via ABC system (n-C16:0), encoded by Cgl1221 and Cgl1222 and Cgl1223.
- ATP [cytosol] + H2O [cytosol] + Phosphatidylglycerophosphate (dihexadecanoyl, n-C16:0) [cytosol] + 1.48423 prot_pool [cytosol] -> ADP [cytosol] + H+ [cytosol] + Phosphatidylglycerophosphate (dihexadecanoyl, n-C16:0) [extracellular space] + Phosphate [cytosol]. phosphatidylglycerophosphate transport via ABC system (n-C16:0), encoded by Cgl1458 and Cgl1459 and Cgl1460 and Cgl1461.
- ATP [cytosol] + H2O [cytosol] + Phosphatidylglycerophosphate (dihexadec-9-enoyl, n-C16:1) [cytosol] + 0.078002 prot_pool [cytosol] -> ADP [cytosol] + H+ [cytosol] + Phosphatidylglycerophosphate (dihexadec-9-enoyl, n-C16:1) [extracellular space] + Phosphate [cytosol]. phosphatidylglycerophosphate transport via ABC system (n-C16:1), encoded by Cgl1221 and Cgl1222 and Cgl1223.
- ATP [cytosol] + H2O [cytosol] + Phosphatidylglycerophosphate (dihexadec-9-enoyl, n-C16:1) [cytosol] + 0.0511271 prot_pool [cytosol] -> ADP [cytosol] + H+ [cytosol] + Phosphatidylglycerophosphate (dihexadec-9-enoyl, n-C16:1) [extracellular space] + Phosphate [cytosol]. phosphatidylglycerophosphate transport via ABC system (n-C16:1), encoded by Cgl1458 and Cgl1459 and Cgl1460 and Cgl1461.
- ATP [cytosol] + H2O [cytosol] + Phosphatidylglycerophosphate (dioctadecanoyl, n-C18:0) [cytosol] + 1.7153 prot_pool [cytosol] -> ADP [cytosol] + H+ [cytosol] + Phosphatidylglycerophosphate (dioctadecanoyl, n-C18:0) [extracellular space] + Phosphate [cytosol]. phosphatidylglycerophosphate transport via ABC system (n-C18:0), encoded by Cgl1221 and Cgl1222 and Cgl1223.
- ATP [cytosol] + H2O [cytosol] + Phosphatidylglycerophosphate (dioctadecanoyl, n-C18:0) [cytosol] + 1.51867 prot_pool [cytosol] -> ADP [cytosol] + H+ [cytosol] + Phosphatidylglycerophosphate (dioctadecanoyl, n-C18:0) [extracellular space] + Phosphate [cytosol]. phosphatidylglycerophosphate transport via ABC system (n-C18:0), encoded by Cgl1458 and Cgl1459 and Cgl1460 and Cgl1461.
- ATP [cytosol] + H2O [cytosol] + Phosphatidylglycerophosphate (dioctadec-11-enoyl, n-C18:1) [cytosol] + 1.44259 prot_pool [cytosol] -> ADP [cytosol] + H+ [cytosol] + Phosphatidylglycerophosphate (dioctadec-11-enoyl, n-C18:1) [extracellular space] + Phosphate [cytosol]. phosphatidylglycerophosphate transport via ABC system (n-C18:1), encoded by Cgl1221 and Cgl1222 and Cgl1223.
- ATP [cytosol] + H2O [cytosol] + Phosphatidylglycerophosphate (dioctadec-11-enoyl, n-C18:1) [cytosol] + 1.35856 prot_pool [cytosol] -> ADP [cytosol] + H+ [cytosol] + Phosphatidylglycerophosphate (dioctadec-11-enoyl, n-C18:1) [extracellular space] + Phosphate [cytosol]. phosphatidylglycerophosphate transport via ABC system (n-C18:1), encoded by Cgl1458 and Cgl1459 and Cgl1460 and Cgl1461.
- ATP [cytosol] + H2O [cytosol] + Protoheme [cytosol] + 1.97405 prot_pool [cytosol] -> ADP [cytosol] + H+ [cytosol] + Protoheme [extracellular space] + Phosphate [cytosol]. protoheme transport via ABC system, encoded by Cgl1221 and Cgl1222 and Cgl1223.
- ATP [cytosol] + H2O [cytosol] + Protoheme [cytosol] + 1.46592 prot_pool [cytosol] -> ADP [cytosol] + H+ [cytosol] + Protoheme [extracellular space] + Phosphate [cytosol]. protoheme transport via ABC system, encoded by Cgl1458 and Cgl1459 and Cgl1460 and Cgl1461.
- H+ [extracellular space] + L-Proline [cytosol] -> H+ [cytosol] + L-Proline [extracellular space]. L-proline transport out via proton antiport, no gene assigned.
- H2O [cytosol] + Sucrose [extracellular space] + 3.53592 prot_pool [cytosol] -> D-Fructose 6-phosphate [cytosol] + D-Glucose 6-phosphate [cytosol]. PTS system, sucrose-specific IIA component (EC 2.7.1.69), encoded by Cgl3036.
- Phosphoenolpyruvate [cytosol] + Trehalose [extracellular space] + 0.000856716 prot_pool [cytosol] -> Pyruvate [cytosol] + alpha,alpha'-Trehalose 6-phosphate [cytosol]. trehalose transport via PEP:Pyr PTS, encoded by Cgl1933.
- Phosphoenolpyruvate [cytosol] + Trehalose [extracellular space] + 0.868504 prot_pool [cytosol] -> Pyruvate [cytosol] + alpha,alpha'-Trehalose 6-phosphate [cytosol]. trehalose transport via PEP:Pyr PTS, encoded by Cgl2875.
- Phosphoenolpyruvate [cytosol] + Trehalose [extracellular space] + 0.677631 prot_pool [cytosol] -> Pyruvate [cytosol] + alpha,alpha'-Trehalose 6-phosphate [cytosol]. trehalose transport via PEP:Pyr PTS, encoded by Cgl2878.
- ATP [cytosol] + H2O [cytosol] + L-Tryptophan [extracellular space] -> ADP [cytosol] + H+ [cytosol] + Phosphate [cytosol] + L-Tryptophan [cytosol]. L-trp transport via ABC system, no gene assigned.
- ATP [cytosol] + H2O [cytosol] + L-Tyrosine [extracellular space] -> ADP [cytosol] + H+ [cytosol] + Phosphate [cytosol] + L-Tyrosine [cytosol]. phospho-L-tyrosine phosphatase, no gene assigned.
- H+ [extracellular space] + Xanthine [extracellular space] + 0.483368 prot_pool [cytosol] -> H+ [cytosol] + Xanthine [cytosol]. xanthine transport in via proton symport, encoded by Cgl0824.
- H+ [extracellular space] + Xanthine [extracellular space] + 0.641376 prot_pool [cytosol] -> H+ [cytosol] + Xanthine [cytosol]. xanthine transport in via proton symport, encoded by Cgl2358.
- ATP [cytosol] + H2O [cytosol] + Zinc [cytosol] + 5.44829 prot_pool [cytosol] -> ADP [cytosol] + H+ [cytosol] + Phosphate [cytosol] + Zinc [extracellular space]. Zinc (Zn+2) ABC transporter, efflux, encoded by Cgl0027 and Cgl0028 and Cgl0029.
- ATP [cytosol] + H2O [cytosol] + Zinc [cytosol] + 2.27538 prot_pool [cytosol] -> ADP [cytosol] + H+ [cytosol] + Phosphate [cytosol] + Zinc [extracellular space]. Zinc (Zn+2) ABC transporter, efflux, encoded by Cgl2628 and Cgl2629 and Cgl2630.
- Adenosine [extracellular space] + H+ [extracellular space] -> Adenosine [cytosol] + H+ [cytosol]. adenosine transport in via proton symport, reversible, no gene assigned.
- Adenosine [cytosol] + H+ [cytosol] -> Adenosine [extracellular space] + H+ [extracellular space]. adenosine transport in via proton symport, reversible (reversible), no gene assigned.
- ATP [cytosol] + Holo-[carboxylase] [extracellular space] + Bicarbonate [cytosol] -> ADP [cytosol] + Carboxybiotin-carboxyl-carrier protein [cytosol] + H+ [cytosol] + Phosphate [cytosol]. biotin-carboxyl-carrier-protein:carbon-dioxide ligase (ADP-forming), no gene assigned.
- ADP [cytosol] + Carboxybiotin-carboxyl-carrier protein [cytosol] + H+ [cytosol] + Phosphate [cytosol] -> ATP [cytosol] + Holo-[carboxylase] [extracellular space] + Bicarbonate [cytosol]. biotin-carboxyl-carrier-protein:carbon-dioxide ligase (ADP-forming) (reversible), no gene assigned.
- ATP [cytosol] + Biotin [extracellular space] + H2O [cytosol] -> ADP [cytosol] + Biotin [cytosol] + H+ [cytosol] + Phosphate [cytosol]. BIOTIN_t, no gene assigned.
- ATP [cytosol] + Biotin [cytosol] + H2O [cytosol] -> ADP [cytosol] + Biotin [extracellular space] + H+ [cytosol] + Phosphate [cytosol]. Zinc (Zn+2) ABC transporter, efflux, no gene assigned.
- Biotin [extracellular space] -> Biotin [cytosol]. zinc transport in via permease (no H+), no gene assigned.
- Biotin [cytosol] + H+ [extracellular space] -> Biotin [extracellular space] + H+ [cytosol]. zinc (Zn+2) transport out via proton antiport, no gene assigned.
- Calcium [cytosol] + Sodium [extracellular space] + 0.518017 prot_pool [cytosol] -> Calcium [extracellular space] + Sodium [cytosol]. calcium / sodium antiporter (1:1), encoded by Cgl0267.
- Calcium [extracellular space] + Sodium [cytosol] + 0.518017 prot_pool [cytosol] -> Calcium [cytosol] + Sodium [extracellular space]. calcium / sodium antiporter (1:1) (reversible), encoded by Cgl0267.
- Calcium [cytosol] + Sodium [extracellular space] + 0.569559 prot_pool [cytosol] -> Calcium [extracellular space] + Sodium [cytosol]. calcium / sodium antiporter (1:1), encoded by Cgl2731.
- Calcium [extracellular space] + Sodium [cytosol] + 0.569559 prot_pool [cytosol] -> Calcium [cytosol] + Sodium [extracellular space]. calcium / sodium antiporter (1:1) (reversible), encoded by Cgl2731.
- Calcium [cytosol] + Sodium [extracellular space] + 1.05607 prot_pool [cytosol] -> Calcium [extracellular space] + Sodium [cytosol]. calcium / sodium antiporter (1:1), encoded by Cgl2729.
- Calcium [extracellular space] + Sodium [cytosol] + 1.05607 prot_pool [cytosol] -> Calcium [cytosol] + Sodium [extracellular space]. calcium / sodium antiporter (1:1) (reversible), encoded by Cgl2729.
- Calcium [cytosol] + Sodium [extracellular space] + 0.986446 prot_pool [cytosol] -> Calcium [extracellular space] + Sodium [cytosol]. calcium / sodium antiporter (1:1), encoded by Cgl0269.
- Calcium [extracellular space] + Sodium [cytosol] + 0.986446 prot_pool [cytosol] -> Calcium [cytosol] + Sodium [extracellular space]. calcium / sodium antiporter (1:1) (reversible), encoded by Cgl0269.
- Calcium [cytosol] + Sodium [extracellular space] + 0.158258 prot_pool [cytosol] -> Calcium [extracellular space] + Sodium [cytosol]. calcium / sodium antiporter (1:1), encoded by Cgl2732.
- Calcium [extracellular space] + Sodium [cytosol] + 0.158258 prot_pool [cytosol] -> Calcium [cytosol] + Sodium [extracellular space]. calcium / sodium antiporter (1:1) (reversible), encoded by Cgl2732.
- Calcium [cytosol] + Sodium [extracellular space] + 0.166431 prot_pool [cytosol] -> Calcium [extracellular space] + Sodium [cytosol]. calcium / sodium antiporter (1:1), encoded by Cgl2730.
- Calcium [extracellular space] + Sodium [cytosol] + 0.166431 prot_pool [cytosol] -> Calcium [cytosol] + Sodium [extracellular space]. calcium / sodium antiporter (1:1) (reversible), encoded by Cgl2730.
- Calcium [cytosol] + Sodium [extracellular space] + 0.129234 prot_pool [cytosol] -> Calcium [extracellular space] + Sodium [cytosol]. calcium / sodium antiporter (1:1), encoded by Cgl0268.
- Calcium [extracellular space] + Sodium [cytosol] + 0.129234 prot_pool [cytosol] -> Calcium [cytosol] + Sodium [extracellular space]. calcium / sodium antiporter (1:1) (reversible), encoded by Cgl0268.
- Calcium [cytosol] + Sodium [extracellular space] + 0.0962616 prot_pool [cytosol] -> Calcium [extracellular space] + Sodium [cytosol]. calcium / sodium antiporter (1:1), encoded by Cgl2733.
- Calcium [extracellular space] + Sodium [cytosol] + 0.0962616 prot_pool [cytosol] -> Calcium [cytosol] + Sodium [extracellular space]. calcium / sodium antiporter (1:1) (reversible), encoded by Cgl2733.
- Calcium [cytosol] + Sodium [extracellular space] + 0.131955 prot_pool [cytosol] -> Calcium [extracellular space] + Sodium [cytosol]. calcium / sodium antiporter (1:1), encoded by Cgl2734.
- Calcium [extracellular space] + Sodium [cytosol] + 0.131955 prot_pool [cytosol] -> Calcium [cytosol] + Sodium [extracellular space]. calcium / sodium antiporter (1:1) (reversible), encoded by Cgl2734.
- H+ [extracellular space] + Inosine [extracellular space] -> H+ [cytosol] + Inosine [cytosol]. inosine transport in via proton symport, reversible, no gene assigned.
- H+ [cytosol] + Inosine [cytosol] -> H+ [extracellular space] + Inosine [extracellular space]. inosine transport in via proton symport, reversible (reversible), no gene assigned.
- H+ [extracellular space] + L-Leucine [extracellular space] + 0.261907 prot_pool [cytosol] -> H+ [cytosol] + L-Leucine [cytosol]. L-leucine reversible transport via proton symport, encoded by Cgl0258.
- H+ [cytosol] + L-Leucine [cytosol] + 0.261907 prot_pool [cytosol] -> H+ [extracellular space] + L-Leucine [extracellular space]. L-leucine reversible transport via proton symport (reversible), encoded by Cgl0258.
- H+ [extracellular space] + L-Leucine [extracellular space] + 0.110002 prot_pool [cytosol] -> H+ [cytosol] + L-Leucine [cytosol]. L-leucine reversible transport via proton symport, encoded by Cgl0259.
- H+ [cytosol] + L-Leucine [cytosol] + 0.110002 prot_pool [cytosol] -> H+ [extracellular space] + L-Leucine [extracellular space]. L-leucine reversible transport via proton symport (reversible), encoded by Cgl0259.
- H+ [extracellular space] + L-Leucine [extracellular space] + 0.429584 prot_pool [cytosol] -> H+ [cytosol] + L-Leucine [cytosol]. L-leucine reversible transport via proton symport, encoded by Cgl2310.
- H+ [cytosol] + L-Leucine [cytosol] + 0.429584 prot_pool [cytosol] -> H+ [extracellular space] + L-Leucine [extracellular space]. L-leucine reversible transport via proton symport (reversible), encoded by Cgl2310.
- 2 H+ [cytosol] + magnesium [extracellular space] + 0.453395 prot_pool [cytosol] -> 2 H+ [extracellular space] + magnesium [cytosol]. magnesium (Mg+2) transport in/out via proton antiport, encoded by Cgl1125.
- 2 H+ [extracellular space] + magnesium [cytosol] + 0.453395 prot_pool [cytosol] -> 2 H+ [cytosol] + magnesium [extracellular space]. magnesium (Mg+2) transport in/out via proton antiport (reversible), encoded by Cgl1125.
- 2 H+ [cytosol] + magnesium [extracellular space] + 0.926817 prot_pool [cytosol] -> 2 H+ [extracellular space] + magnesium [cytosol]. magnesium (Mg+2) transport in/out via proton antiport, encoded by Cgl0224.
- 2 H+ [extracellular space] + magnesium [cytosol] + 0.926817 prot_pool [cytosol] -> 2 H+ [cytosol] + magnesium [extracellular space]. magnesium (Mg+2) transport in/out via proton antiport (reversible), encoded by Cgl0224.
- ATP [cytosol] + H2O [cytosol] + L-Serine [extracellular space] -> ADP [cytosol] + H+ [cytosol] + Phosphate [cytosol] + L-Serine [cytosol]. L-ser transport via ABC system, no gene assigned.
- H+ [extracellular space] + L-Serine [cytosol] -> H+ [cytosol] + L-Serine [extracellular space]. L-ser transport out via proton antiport, no gene assigned.
- H+ [extracellular space] + Uracil [extracellular space] + 0.483368 prot_pool [cytosol] -> H+ [cytosol] + Uracil [cytosol]. uracil transport in via proton symport, encoded by Cgl0824.
- H+ [cytosol] + Uracil [cytosol] + 0.483368 prot_pool [cytosol] -> H+ [extracellular space] + Uracil [extracellular space]. uracil transport in via proton symport, reversible (reversible), encoded by Cgl0824.
- H+ [extracellular space] + Uracil [extracellular space] + 0.641376 prot_pool [cytosol] -> H+ [cytosol] + Uracil [cytosol]. uracil transport in via proton symport, encoded by Cgl2358.
- H+ [cytosol] + Uracil [cytosol] + 0.641376 prot_pool [cytosol] -> H+ [extracellular space] + Uracil [extracellular space]. uracil transport in via proton symport, reversible (reversible), encoded by Cgl2358.
- H+ [extracellular space] + Uracil [extracellular space] + 0.483368 prot_pool [cytosol] -> H+ [cytosol] + Uracil [cytosol]. uracil transport in via proton symport, reversible, encoded by Cgl0824.
- H+ [extracellular space] + Uracil [extracellular space] + 0.641376 prot_pool [cytosol] -> H+ [cytosol] + Uracil [cytosol]. uracil transport in via proton symport, reversible, encoded by Cgl2358.